SRR9220595.asm1 (Gibbons-Lab/2021_microbiome_course_data): Alternate Carbon Metabolism
Organism: an organism or community that the file does not name
216 reactions and 252 genes.
The model file names no subsystems; reactions are grouped by the subsystem or pathway that their identifiers have in BiGG, VMH, KEGG or MetaCyc, so a group may be only a fragment of its pathway.

1. S-Propane-1,2-diol facilitated transport
   (S)-Propane-1,2-diol [extracellular space] ⇌ (S)-Propane-1,2-diol [cytosol]
   Genes: k141_1_70

2. Lacaldehyde reductase (S-propane-1,2-diol forming), EC 1.1.1.77
   H+ + L-Lactaldehyde + NADH ⇌ (S)-Propane-1,2-diol + NAD+  (cytosol)
   Genes: k141_221_54 or k141_250_11

3. 1,3-propanediol dehydrogenase
   3-Hydroxypropanal + H+ + NADPH ⇌ 1,3-Propanediol + NADP+  (cytosol)
   Genes: k141_139_51

4. 2-dehydro-D-gluconate reductase (NADH)
   2-Dehydro-D-gluconate + H+ + NADH → D-Gluconate + NAD+  (cytosol)
   Genes: k141_376_44

5. 5-keto-D-gluconate 5-reductase
   D-Gluconate + NAD+ ⇌ 5-Dehydro-D-gluconate + H+ + NADH  (cytosol)
   Genes: k141_221_13 or k141_472_55

6. 5-dehydro-D-gluconate reductase, EC 1.1.1.69
   5-Dehydro-D-gluconate + H+ + NADPH → D-Gluconate + NADP+  (cytosol)
   Genes: k141_472_55

7. Gluconokinase, EC 2.7.1.12
   ATP + D-Gluconate → 6-Phospho-D-gluconate + ADP + H+  (cytosol)
   Genes: k141_200_97 or k141_221_78 or k141_376_31 or k141_472_57

8. Phosphogluconate phosphatase
   6-Phospho-D-gluconate + H2O → D-Gluconate + Phosphate  (cytosol)
   Genes: k141_221_159 or k141_739_3

9. L-idonate 5-dehydrogenase, EC 1.1.1.264, 1.1.1.366
   5-Dehydro-D-gluconate + H+ + NADH ⇌ L-Idonate + NAD+  (cytosol)
   Genes: k141_472_56

10. L-indonate 5-dehydrogenase (NADP), EC 1.1.1.264
   5-Dehydro-D-gluconate + H+ + NADPH → L-Idonate + NADP+  (cytosol)
   Genes: k141_472_56

11. 2-dehydro-D-gluconate reductase (NADPH), EC 1.1.1.215
   2-Dehydro-D-gluconate + H+ + NADPH → D-Gluconate + NADP+  (cytosol)
   Genes: k141_376_44

12. 2hh24dd hydratase
   2-Hydroxyhepta-2-4-dienedioate + H2O → 2,4-Dihydroxyhept-2-enedioate  (cytosol)
   Genes: k141_250_17

13. 2,4-dihydroxyhept-2-ene-1,7-dioic acid aldolase, EC 4.1.2.52
   2,4-Dihydroxyhept-2-enedioate → Pyruvate + Succinic semialdehyde  (cytosol)
   Genes: k141_219_36

14. 2-dehydro-3-deoxy-6-phosphogalactonate aldolase, EC 4.1.2.21, 4.1.2.55
   2-Dehydro-3-deoxy-D-galactonate 6-phosphate ⇌ Glyceraldehyde 3-phosphate + Pyruvate  (cytosol)
   Genes: k141_739_24

15. Glyceraldehyde-3-phosphate phosphatase
   Glyceraldehyde 3-phosphate + H2O → D-Glyceraldehyde + Phosphate  (cytosol)
   Genes: k141_745_148

16. Alcohol dehydrogenase (glycerol), EC 1.1.1.21, 1.1.1.72
   D-Glyceraldehyde + H+ + NADH ⇌ Glycerol + NAD+  (cytosol)
   Genes: k141_139_51 or k141_151_16 or k141_250_11 or k141_342_112 or k141_352_191 or k141_376_5 or k141_376_6 or k141_423_10

17. Glycerol dehydrogenase, EC 1.1.1.6
   Glycerol + NAD+ → Dihydroxyacetone + H+ + NADH  (cytosol)
   Genes: k141_1_88 or k141_253_19

18. Dihydroxyacetone phosphotransferase, EC 2.7.1.121
   Dihydroxyacetone + Phosphoenolpyruvate → Dihydroxyacetone phosphate + Pyruvate  (cytosol)
   Genes: (k141_345_145 and k141_345_146) or (k141_345_145 and k141_345_146 and k141_352_13) or (k141_345_144 and k141_345_145 and k141_345_146 and k141_352_12 and k141_352_13)

19. Alkaline phosphatase, EC 3.1.3.1, 3.1.3.2
   Dihydroxyacetone phosphate + H2O → Dihydroxyacetone + Phosphate  (cytosol)
   Genes: k141_161_11 or k141_221_159

20. L-fuculose 1-phosphate aldolase, EC 4.1.2.17
   L-Fuculose 1-phosphate ⇌ Dihydroxyacetone phosphate + L-Lactaldehyde  (cytosol)
   Genes: k141_221_115 or k141_221_53 or k141_584_9

21. Glycerol-3-phosphate dehydrogenase (NADP), EC 1.1.1.94
   Glycerol 3-phosphate + NADP+ ⇌ Dihydroxyacetone phosphate + H+ + NADPH  (cytosol)
   Genes: k141_739_110

22. Rhamnulose-1-phosphate aldolase, EC 4.1.2.19
   L-Rhamnulose 1-phosphate ⇌ Dihydroxyacetone phosphate + L-Lactaldehyde  (cytosol)
   Genes: k141_1_45 or k141_1_47

23. Tagatose-bisphosphate aldolase, EC 4.1.2.40
   D-Tagatose 1,6-biphosphate ⇌ Dihydroxyacetone phosphate + Glyceraldehyde 3-phosphate  (cytosol)
   Genes: k141_139_169 or (k141_139_162 and k141_139_169) or (k141_139_162 and k141_393_3)

24. Lactaldehyde dehydrogenase, EC 1.2.1.22
   H2O + L-Lactaldehyde + NAD+ → 2 H+ + L-Lactate + NADH  (cytosol)
   Genes: k141_106_17 or k141_106_73 or k141_116_24 or k141_293_12 or k141_352_43 or k141_376_6

25. Lacaldehyde reductase (S-propane-1,2-diol forming)
   H+ + L-Lactaldehyde + NADPH → (S)-Propane-1,2-diol + NADP+  (cytosol)
   Genes: k141_116_11

26. Methylisocitrate lyase, EC 4.1.3.30
   Methylisocitrate ⇌ Pyruvate + Succinate  (cytosol)
   Genes: k141_116_6 or k141_46_5

27. 3-oxoacid CoA-transferase (Succinyl-CoA: 3-methylbutanoate)
   3-Methylbutanoic acid + Succinyl-CoA ⇌ Isovaleryl-CoA + Succinate  (cytosol)
   Genes: k141_429_56

28. 3-Methylbutanoyl-CoA:(acceptor) 2,3-oxidoreductase, EC 1.3.8.4, 1.3.8.7, 1.3.99.10
   FAD + Isovaleryl-CoA ⇌ 3-Methylbut-2-enoyl-CoA + FADH2  (cytosol)
   Genes: k141_461_83

29. Propanoyl-CoA: succinate CoA-transferase, EC 2.8.3.1
   Propanoyl-CoA + Succinate → Propionate (n-C3:0) + Succinyl-CoA  (cytosol)
   Genes: k141_429_56

30. Acetate-CoA ligase (ADP-forming), EC 6.2.1.13
   ATP + CoA + Propionate (n-C3:0) → ADP + Phosphate + Propanoyl-CoA  (cytosol)
   Genes: k141_116_3 or k141_46_63

31. 2-methylcitrate synthase, EC 2.3.3.5
   H2O + Oxaloacetate + Propanoyl-CoA → 2-Methylcitrate + CoA + H+  (cytosol)
   Genes: k141_116_5

32. 2-methylcitrate dehydratase, EC 4.2.1.79
   2-Methylcitrate → Cis-2-Methylaconitate + H2O  (cytosol)
   Genes: k141_116_4

33. 2-methylisocitrate dehydratase, EC 4.2.1.99
   Cis-2-Methylaconitate + H2O ⇌ Methylisocitrate  (cytosol)
   Genes: k141_106_97 or k141_220_128 or k141_461_158

34. Propanoyl-CoA:NADP+ 2-oxidoreductase, EC 1.3.1.-, 1.3.1.84
   NADP+ + Propanoyl-CoA ⇌ H+ + NADPH + Propenoyl-CoA  (cytosol)
   Genes: k141_342_112

35. Phosphate acetyltransferase, EC 2.3.1.222, 2.3.1.8
   Phosphate + Propanoyl-CoA → CoA + Propanoyl phosphate  (cytosol)
   Genes: k141_219_91 or k141_352_51

36. Propionate kinase, EC 2.7.2.15
   ADP + Propanoyl phosphate ⇌ ATP + Propionate (n-C3:0)  (cytosol)
   Genes: k141_139_148 or k141_188_25 or k141_219_90

37. Methylmalonyl-CoA mutase
   Succinyl-CoA → (S)-Methylmalonyl-CoA  (cytosol)
   Genes: k141_429_53

38. Methylmalonyl-CoA decarboxylase, EC 4.1.1.41, 4.1.1.9
   H+ + (S)-Methylmalonyl-CoA → CO2 + Propanoyl-CoA  (cytosol)
   Genes: k141_429_55

39. Methylmalonyl-CoA epimerase, EC 5.1.99.1
   (R)-Methylmalonyl-CoA ⇌ (S)-Methylmalonyl-CoA  (cytosol)

40. Methylmalonyl-CoA mutase, EC 5.4.99.2
   Succinyl-CoA → (R)-Methylmalonyl-CoA  (cytosol)
   Genes: k141_429_53

41. Glycerol kinase, EC 2.7.1.30
   ATP + Glycerol → ADP + Glycerol 3-phosphate + H+  (cytosol)
   Genes: k141_1_69 or k141_221_50 or k141_221_78

42. Glycerol-3-phosphatase, EC 3.1.3.2, 3.1.3.21
   Glycerol 3-phosphate + H2O → Glycerol + Phosphate  (cytosol)
   Genes: k141_219_87 or k141_220_77 or k141_253_83

43. 3-hydroxycinnamate hydroxylase, EC 1.14.13.127
   3-hydroxycinnamic acid + H+ + NADH + O2 → 2,3-dihydroxicinnamic acid + H2O + NAD+  (cytosol)
   Genes: k141_250_20

44. 2,3-dihydroxycinnamate 1,2-dioxygenase, EC 1.13.11.16
   2,3-dihydroxicinnamic acid + O2 → H+ + 2-hydroxy-6-ketononatrienedioate  (cytosol)
   Genes: k141_250_19

45. 2-hydroxy-6-ketononotrienedioate hydrolase, EC 3.7.1.14
   H2O + 2-hydroxy-6-ketononatrienedioate → Fumarate + H+ + 2-Oxopent-4-enoate  (cytosol)
   Genes: k141_250_18

46. 2-oxopent-4-enoate hydratase, EC 4.2.1.80
   H2O + 2-Oxopent-4-enoate → 4-Hydroxy-2-oxopentanoate  (cytosol)
   Genes: k141_250_17

47. 4-hydroxy-2-oxopentanoate aldolase, EC 4.1.2.n4, 4.1.3.39
   4-Hydroxy-2-oxopentanoate → Acetaldehyde + Pyruvate  (cytosol)
   Genes: k141_250_15

48. Aldehyde dehydrogenase (acetaldehyde, NAD), EC 1.2.1.3, 1.2.1.5
   Acetaldehyde + H2O + NAD+ → Acetate + 2 H+ + NADH  (cytosol)
   Genes: k141_106_17 or k141_106_73 or k141_116_24 or k141_221_187 or k141_352_43 or k141_376_6 or k141_745_129

49. Aldehyde dehydrogenase (acetaldehyde, NADP), EC 1.2.1.-, 1.2.1.4, 1.2.1.5
   Acetaldehyde + H2O + NADP+ → Acetate + 2 H+ + NADPH  (cytosol)
   Genes: k141_106_17 or k141_116_24 or k141_139_45 or k141_139_51 or k141_161_119 or k141_352_43 or k141_376_6 or k141_472_58

50. 3-(3-hydroxy-phenyl)propionate hydroxylase, EC 1.14.13.127
   3-(3-hydroxy-phenyl)propionate + H+ + NADH + O2 → 3-(2,3-Dihydroxyphenyl)propanoate + H2O + NAD+  (cytosol)
   Genes: k141_250_20

51. 2,3-dihydroxypheylpropionate 1,2-dioxygenase, EC 1.13.11.16
   3-(2,3-Dihydroxyphenyl)propanoate + O2 → H+ + 2-Hydroxy-6-oxonona-2,4-diene-1,9-dioate  (cytosol)
   Genes: k141_250_19

52. 2-hydroxy-6-ketonona-2,4-dienedioic acid hydrolase, EC 3.7.1.14
   H2O + 2-Hydroxy-6-oxonona-2,4-diene-1,9-dioate → H+ + 2-Oxopent-4-enoate + Succinate  (cytosol)
   Genes: k141_250_18

53. Alpha-amylase
   1,4-alpha-D-glucan → Maltohexaose  (cytosol)
   Genes: k141_638_49

54. Amylomaltase (maltohexaose), EC 2.4.1.25
   Maltose + Maltohexaose → D-Glucose + Maltoheptaose  (cytosol)
   Genes: k141_200_78

55. Xylose isomerase, EC 5.3.1.5
   D-Glucose ⇌ D-Fructose  (cytosol)
   Genes: k141_376_30

56. Hexokinase (D-fructose:ATP), EC 2.7.1.1, 2.7.1.4
   ATP + D-Fructose → ADP + D-Fructose 6-phosphate + H+  (cytosol)
   Genes: k141_161_22 or k141_376_72 or k141_631_44 or k141_745_103

57. Allulose 6-phosphate epimerase, EC 5.1.3.-
   Allulose 6-phosphate ⇌ D-Fructose 6-phosphate  (cytosol)
   Genes: k141_46_81

58. D-fructose 6-phosphate phosphatase
   D-Fructose 6-phosphate + H2O → D-Fructose + Phosphate  (cytosol)
   Genes: k141_219_87 or k141_220_77 or k141_221_159 or k141_504_57 or k141_739_20

59. Mannitol-1-phosphate 5-dehydrogenase, EC 1.1.1.17
   D-Mannitol 1-phosphate + NAD+ ⇌ D-Fructose 6-phosphate + H+ + NADH  (cytosol)
   Genes: k141_739_119

60. Mannose-6-phosphate isomerase, EC 5.3.1.8
   D-Mannose 6-phosphate ⇌ D-Fructose 6-phosphate  (cytosol)
   Genes: k141_745_264

61. Sorbitol-6-phosphate dehydrogenase, EC 1.1.1.140
   NAD+ + D-Sorbitol 6-phosphate ⇌ D-Fructose 6-phosphate + H+ + NADH  (cytosol)
   Genes: k141_221_149

62. Maltodextrin glucosidase (maltoheptaose), EC 3.2.1.20
   H2O + Maltoheptaose → D-Glucose + Maltohexaose  (cytosol)
   Genes: k141_161_30 or k141_472_30

63. Maltodextrin glucosidase (maltohexaose), EC 3.2.1.20
   H2O + Maltohexaose → D-Glucose + Maltopentaose  (cytosol)
   Genes: k141_161_30 or k141_472_30

64. Amylomaltase (maltopentaose), EC 2.4.1.25
   Maltose + Maltopentaose → D-Glucose + Maltohexaose  (cytosol)
   Genes: k141_200_78

65. Maltodextrin phosphorylase (maltohexaose), EC 2.4.1.1
   Maltohexaose + Phosphate ⇌ D-Glucose 1-phosphate + Maltopentaose  (cytosol)
   Genes: k141_200_79

66. Maltodextrin phosphorylase (maltopentaose), EC 2.4.1.1
   Maltopentaose + Phosphate ⇌ D-Glucose 1-phosphate + Maltotetraose  (cytosol)
   Genes: k141_200_79

67. Maltodextrin phosphorylase (maltoheptaose), EC 2.4.1.1
   Maltoheptaose + Phosphate ⇌ D-Glucose 1-phosphate + Maltohexaose  (cytosol)
   Genes: k141_200_79

68. Phosphoglucomutase, EC 5.4.2.2, 5.4.2.5, 5.4.2.8
   D-Glucose 1-phosphate ⇌ D-Glucose 6-phosphate  (cytosol)
   Genes: k141_106_56 or k141_221_159 or k141_253_97 or k141_342_36 or k141_739_106 or k141_739_3

69. Fructoselysine phosphate deglycase
   Fructoselysine Phosphate + H2O ⇌ D-Glucose 6-phosphate + L-Lysine  (cytosol)
   Genes: k141_200_34

70. Alpha,alpha-trehalose-phosphate synthase (UDP-forming), EC 2.4.1.15
   D-Glucose 6-phosphate + UDPglucose → H+ + Alpha,alpha'-Trehalose 6-phosphate + UDP  (cytosol)
   Genes: k141_188_24

71. Trehalose-6-phosphate hydrolase, EC 3.2.1.122, 3.2.1.93
   H2O + Alpha,alpha'-Trehalose 6-phosphate → D-Glucose 6-phosphate + D-Glucose  (cytosol)
   Genes: k141_472_30

72. Trehalose-phosphatase, EC 3.1.3.12
   H2O + Alpha,alpha'-Trehalose 6-phosphate → Phosphate + Trehalose  (cytosol)
   Genes: k141_106_57 or k141_139_148 or k141_188_24 or k141_188_25

73. Maltose trehalose isomerase, EC 5.4.99.16
   Trehalose ⇌ Maltose  (cytosol)
   Genes: k141_376_24 or k141_472_30

74. Amylomaltase (maltotriose), EC 2.4.1.25
   Maltose + Maltotriose → D-Glucose + Maltotetraose  (cytosol)
   Genes: k141_200_78

75. Amylomaltase (maltotetraose), EC 2.4.1.25
   Maltose + Maltotetraose → D-Glucose + Maltopentaose  (cytosol)
   Genes: k141_200_78

76. Maltodextrin glucosidase (maltopentaose), EC 3.2.1.20, 3.2.1.74
   H2O + Maltopentaose → D-Glucose + Maltotetraose  (cytosol)
   Genes: k141_161_30 or k141_472_30

77. Maltodextrin glucosidase (maltotetraose)
   H2O + Maltotetraose → D-Glucose + Maltotriose  (cytosol)
   Genes: k141_161_30 or k141_472_30

78. Maltodextrin glucosidase (maltotriose), EC 3.2.1.20
   H2O + Maltotriose → D-Glucose + Maltose  (cytosol)
   Genes: k141_161_30 or k141_472_30

79. Alpha,alpha-trehalase, EC 3.2.1.28
   H2O + Trehalose → 2 D-Glucose  (cytosol)
   Genes: k141_345_143 or k141_376_79

80. TREP
   Phosphate + Trehalose → D-Glucose 1-phosphate + D-Glucose  (cytosol)
   Genes: k141_106_57

81. UDPglucose--hexose-1-phosphate uridylyltransferase, EC 2.7.7.12
   Alpha-D-Galactose 1-phosphate + UDPglucose ⇌ D-Glucose 1-phosphate + UDPgalactose  (cytosol)
   Genes: k141_220_141

82. UDPglucose 4-epimerase, EC 5.1.3.2
   UDPglucose ⇌ UDPgalactose  (cytosol)
   Genes: k141_220_140 or k141_529_4 or k141_739_100

83. Alpha-amylase (periplasm)
   1,4-alpha-D-glucan → Maltohexaose  (periplasm)
   Genes: k141_376_24

84. Arbutin 6-phosphate glucohydrolase, EC 3.2.1.86
   Arbutin 6-phosphate + H2O → D-Glucose 6-phosphate + Hydroquinone  (cytosol)
   Genes: k141_221_138 or k141_429_38 or k141_475_5 or k141_745_141 or (k141_429_38 and k141_745_141)

85. N-acetylmuramate 6-phosphate hydrolase, EC 4.2.1.126
   N-acetylmuramate 6-phosphate + H2O → N-Acetyl-D-glucosamine 6-phosphate + D-Lactate  (cytosol)
   Genes: k141_352_25

86. N-acetylglucosamine-6-phosphate deacetylase, EC 3.5.1.25
   N-Acetyl-D-glucosamine 6-phosphate + H2O → Acetate + D-Glucosamine 6-phosphate  (cytosol)
   Genes: k141_139_167 or k141_253_85

87. Glucosamine-6-phosphate deaminase, EC 3.5.99.6
   D-Glucosamine 6-phosphate + H2O → D-Fructose 6-phosphate + Ammonium  (cytosol)
   Genes: k141_253_86 or k141_342_3

88. N-acetylmannosamine 6-phosphate epimerase, EC 5.1.3.9
   N-Acetyl-D-mannosamine 6-phosphate ⇌ N-Acetyl-D-glucosamine 6-phosphate  (cytosol)
   Genes: k141_342_83

89. N-Acetylneuraminate lyase, EC 4.1.3.3
   N-Acetylneuraminate → N-Acetyl-D-mannosamine + Pyruvate  (cytosol)
   Genes: k141_342_85

90. N-acetyl-D-mannosamine kinase, EC 2.7.1.60
   N-Acetyl-D-mannosamine + ATP → N-Acetyl-D-mannosamine 6-phosphate + ADP + H+  (cytosol)
   Genes: k141_342_82

91. Adenosine hydrolase, EC 3.2.2.1, 3.2.2.7, 3.2.2.8
   Adenosine + H2O → Adenine + D-Ribose  (cytosol)
   Genes: k141_253_71 or k141_461_73 or k141_631_40

92. Ribokinase, EC 2.7.1.15
   ATP + D-Ribose → ADP + H+ + Alpha-D-Ribose 5-phosphate  (cytosol)
   Genes: k141_1_23 or k141_200_36 or k141_475_36

93. Phosphopentomutase, EC 5.4.2.2, 5.4.2.7
   Alpha-D-Ribose 1-phosphate ⇌ Alpha-D-Ribose 5-phosphate  (cytosol)
   Genes: k141_200_42 or k141_342_36 or k141_461_25

94. Ribose 5-phosphate phosphatase
   H2O + Alpha-D-Ribose 5-phosphate → Phosphate + D-Ribose  (cytosol)
   Genes: k141_219_87 or k141_220_77 or k141_221_159 or k141_253_83 or k141_739_20

95. Alcohol dehydrogenase (butanol), EC 1.1.1.-
   Butanol + NAD+ ⇌ Butanal + H+ + NADH  (cytosol)
   Genes: k141_376_5 or k141_423_10

96. Aldehyde dehydrogenase (butanal, NAD)
   Butanal + H2O + NAD+ → Butyrate (n-C4:0) + 2 H+ + NADH  (cytosol)
   Genes: k141_106_17

97. Acetyl-CoA:butyrate-CoA transferase, EC 2.8.3.8
   Acetyl-CoA + Butyrate (n-C4:0) → Acetate + Butanoyl-CoA  (cytosol)
   Genes: k141_219_12 and k141_219_13

98. Aldehyde dehydrogenase (phenylacetaldehyde, NAD), EC 1.2.1.39, 1.2.1.5
   H2O + NAD+ + Phenylacetaldehyde ⇌ 2 H+ + NADH + Phenylacetic acid  (cytosol)
   Genes: k141_106_17 or k141_106_73 or k141_116_24 or k141_352_43 or k141_376_6 or k141_745_129

99. Phenylacetate-CoA ligase, EC 6.2.1.30
   ATP + CoA + Phenylacetic acid → AMP + Phenylacetyl-CoA + Diphosphate  (cytosol)
   Genes: k141_106_4

100. Ring 1,2-phenylacetyl-CoA epoxidase (NADPH)
   H+ + NADPH + O2 + Phenylacetyl-CoA → H2O + NADP+ + Ring 1,2-epoxyphenylacetyl-CoA  (cytosol)
   Genes: k141_106_10 and k141_106_11 and k141_106_12 and k141_106_13 and k141_106_14

101. Ring 1,2-epoxyphenylacetyl-CoA isomerase (oxepin-CoA forming)
   Ring 1,2-epoxyphenylacetyl-CoA ⇌ 2-oxepin-2(3H)-ylideneacetyl-CoA  (cytosol)
   Genes: k141_106_8

102. Oxepin-CoA hydrolase/ 3-oxo-5,6-dehydrosuberyl-CoA semialdehyde dehydrogenase (NADP+)
   2-oxepin-2(3H)-ylideneacetyl-CoA + 2 H2O + NADP+ → 3-oxo-5,6-dehydrosuberyl-CoA + 2 H+ + NADPH  (cytosol)
   Genes: k141_106_15

103. 3-oxo-5,6-dehydrosuberyl-CoA thiolase, EC 2.3.1.223
   3-oxo-5,6-dehydrosuberyl-CoA + CoA → 2,3-dehydroadipyl-CoA + Acetyl-CoA  (cytosol)
   Genes: k141_106_5 and k141_106_8

104. 2,3-dehydroadipyl-CoA hydratase, EC 4.2.1.17
   2,3-dehydroadipyl-CoA + H2O ⇌ (3S)-3-Hydroxyadipyl-CoA  (cytosol)
   Genes: k141_106_9 or k141_219_134 or k141_504_75

105. 3-hydroxyadipyl-CoA dehydrogenase (NAD+), EC 1.1.1.157, 1.1.1.35
   (3S)-3-Hydroxyadipyl-CoA + NAD+ ⇌ H+ + NADH + 3-Oxoadipyl-CoA  (cytosol)
   Genes: k141_106_7

106. Acetyl-CoA:acetoacetyl-CoA transferase, EC 2.8.3.8, 2.8.3.9
   Acetoacetate + Acetyl-CoA → Acetoacetyl-CoA + Acetate  (cytosol)
   Genes: k141_745_182 or (k141_219_12 and k141_219_13)

107. Acetyl-CoA:hexanoate-CoA transferase, EC 2.8.3.8
   Acetyl-CoA + Hexanoate (n-C6:0) → Acetate + Hexanoyl-CoA (n-C6:0CoA)  (cytosol)
   Genes: k141_219_12 and k141_219_13

108. Phenylacetyl-CoA thioesterase
   H2O + Phenylacetyl-CoA → CoA + H+ + Phenylacetic acid  (cytosol)
   Genes: k141_106_6

109. Aldehyde dehydrogenase (propanal, NADP)
   H2O + NADP+ + Propanal → 2 H+ + NADPH + Propionate (n-C3:0)  (cytosol)
   Genes: k141_139_51 or k141_376_6 or k141_472_58

110. Allose kinase, EC 2.7.1.55
   D-Allose + ATP → ADP + D-Allose 6-phosphate + H+  (cytosol)
   Genes: k141_46_80

111. Allose 6-phosphate isomerase, EC 5.3.1.6
   D-Allose 6-phosphate ⇌ Allulose 6-phosphate  (cytosol)
   Genes: k141_584_120

112. Allantoate amidohydrolase, EC 3.5.3.9
   Allantoate + 2 H2O + 2 H+ → CO2 + 2 Ammonium + (-)-Ureidoglycolate  (cytosol)
   Genes: k141_223_34 or k141_223_35

113. Altronate hydrolase, EC 4.2.1.7
   D-Altronate → 2-Dehydro-3-deoxy-D-gluconate + H2O  (cytosol)
   Genes: k141_139_126

114. 2-dehydro-3-deoxygluconokinase, EC 2.7.1.178, 2.7.1.45
   2-Dehydro-3-deoxy-D-gluconate + ATP → 2-Dehydro-3-deoxy-D-gluconate 6-phosphate + ADP + H+  (cytosol)
   Genes: k141_376_72 or k141_393_7 or k141_475_36

115. L-fucose isomerase, EC 5.3.1.3
   D Arabinose ⇌ D-Ribulose  (cytosol)
   Genes: k141_221_51

116. L-arabinose isomerase, EC 5.3.1.4, 5.3.1.5
   L-Arabinose ⇌ L-Ribulose  (cytosol)
   Genes: k141_461_105

117. L-ribulokinase (L-ribulose), EC 2.7.1.16
   ATP + L-Ribulose → ADP + H+ + L-Ribulose 5-phosphate  (cytosol)
   Genes: k141_143_81 or k141_461_106

118. L-ribulose-phosphate 4-epimerase, EC 5.1.3.4
   L-Ribulose 5-phosphate ⇌ D-Xylulose 5-phosphate  (cytosol)
   Genes: k141_200_48 or k141_376_12 or k141_461_104 or k141_584_9

119. L-ascorbate 6-phosphate lactonase, EC 3.1.1.-
   L-ascorbate-6-phosphate + H2O → 3-keto-L-gulonate-6-phosphate + H+  (cytosol)
   Genes: k141_584_15

120. 3-keto-L-gulonate 6-phosphate decarboxylase, EC 4.1.1.85
   3-keto-L-gulonate-6-phosphate + H+ → CO2 + L-Xylulose 5-phosphate  (cytosol)
   Genes: k141_376_14 or k141_584_11

121. L-xylulose 5-phosphate 3-epimerase, EC 5.-.-.-, 5.1.3.22
   L-Xylulose 5-phosphate → L-Ribulose 5-phosphate  (cytosol)
   Genes: k141_376_13 or k141_584_10

122. 6-phospho-beta-glucosidase
   6-Phospho-beta-D-glucosyl-(1,4)-D-glucose + H2O → D-Glucose 6-phosphate + D-Glucose  (cytosol)
   Genes: k141_221_138 or k141_429_38 or k141_475_5 or k141_745_141

123. 3,5-cyclic-nucleotide phosphodiesterase
   Cyclic diguanosine monophosphate + H2O → 5-Phosphoguanylyl(3->5)guanosine + H+  (cytosol)
   Genes: k141_106_87 or k141_116_21 or k141_151_5 or k141_219_11 or k141_352_93 or k141_376_69 or k141_376_73 or k141_430_43 or k141_745_44

124. Cinnamate dioxygenase, EC 1.14.12.19
   Trans-Cinnamate + H+ + NADH + O2 → Cis-3-(3-carboxyethenyl)-3,5-cyclohexadiene-1,2-diol + NAD+  (cytosol)
   Genes: k141_352_184 and k141_352_185 and k141_352_186 and k141_352_188

125. 2,3-dihydroxycinnamate dehydrogenase, EC 1.3.1.87
   Cis-3-(3-carboxyethenyl)-3,5-cyclohexadiene-1,2-diol + NAD+ → 2,3-dihydroxicinnamic acid + H+ + NADH  (cytosol)
   Genes: k141_352_187

126. Cytidine hydrolase, EC 3.2.2.3, 3.2.2.8
   Cytidine + H2O → Cytosine + D-Ribose  (cytosol)
   Genes: k141_253_71 or k141_461_73 or k141_631_40

127. 2,3-diaminopropionate amonnia lyase, EC 4.3.1.15
   2,3-diaminopropionate + H2O + H+ → 2 Ammonium + Pyruvate  (cytosol)
   Genes: k141_429_8

128. Diacetylchitobiose-6-phosphate hydrolase
   Diacetylchitobiose-6-phosphate + H2O → N-Acetyl-D-glucosamine 6-phosphate + N-Acetyl-D-glucosamine  (cytosol)
   Genes: k141_745_141

129. 2,5-diketo-D-gluconate reductase
   2,5-diketo-D-gluconate + H+ + NADPH → 2-Dehydro-L-gulonate + NADP+  (cytosol)
   Genes: k141_139_52 or k141_466_2

130. 2-Dehydro-L-gulonate reductase to gluconate (NADH)
   2-Dehydro-L-gulonate + H+ + NADH → D-Gluconate + NAD+  (cytosol)
   Genes: k141_376_44

131. 2-Dehydro-L-gulonate reductase to gluconate (NADPH)
   2-Dehydro-L-gulonate + H+ + NADPH → D-Gluconate + NADP+  (cytosol)
   Genes: k141_376_44

132. 2-dehydro-L-gulonate reductase (NADH)
   2-Dehydro-L-gulonate + H+ + NADH → L-Idonate + NAD+  (cytosol)
   Genes: k141_376_44

133. 2-dehydro-L-gulonate reductase (NADPH)
   2-Dehydro-L-gulonate + H+ + NADPH → L-Idonate + NADP+  (cytosol)
   Genes: k141_376_44

134. 2,5-diketo-D-gluconate reductase (NADH)
   2,5-diketo-D-gluconate + H+ + NADH → 5-Dehydro-D-gluconate + NAD+  (cytosol)
   Genes: k141_376_44

135. 2,5-diketo-D-gluconate reductase (NADPH), EC 1.1.1.215
   2,5-diketo-D-gluconate + H+ + NADPH → 5-Dehydro-D-gluconate + NADP+  (cytosol)
   Genes: k141_376_44

136. Deoxyribokinase, EC 2.7.1.15
   ATP + Deoxyribose → 2-Deoxy-D-ribose 5-phosphate + ADP + H+  (cytosol)
   Genes: k141_1_23 or k141_200_36 or k141_475_36

137. Deoxyribose-phosphate aldolase, EC 4.1.2.4
   2-Deoxy-D-ribose 5-phosphate → Acetaldehyde + Glyceraldehyde 3-phosphate  (cytosol)
   Genes: k141_461_23

138. Phosphopentomutase 2 (deoxyribose), EC 5.4.2.7
   2-Deoxy-D-ribose 1-phosphate ⇌ 2-Deoxy-D-ribose 5-phosphate  (cytosol)
   Genes: k141_461_25

139. D(-)-tartrate dehydratase, EC 4.2.1.81
   D-tartrate → H2O + Oxaloacetate  (cytosol)
   Genes: k141_221_88 or k141_584_88 or k141_745_265

140. D-fructose 1-phosphate phosphatase
   D-Fructose 1-phosphate + H2O → D-Fructose + Phosphate  (cytosol)
   Genes: k141_219_87 or k141_220_77 or k141_221_159 or k141_739_20

141. L-fucose isomerase, EC 5.3.1.3
   L-Fucose ⇌ L-fuculose  (cytosol)
   Genes: k141_221_51

142. L-fuculokinase, EC 2.7.1.51
   ATP + L-fuculose → ADP + L-Fuculose 1-phosphate + H+  (cytosol)
   Genes: k141_221_50

143. Beta-fructofuranosidase, EC 3.2.1.26
   H2O + Sucrose 6-phosphate → D-Fructose + D-Glucose 6-phosphate  (cytosol)

144. Fructose-1-phosphate kinase, EC 2.7.1.56
   ATP + D-Fructose 1-phosphate → ADP + D-Fructose 1,6-bisphosphate + H+  (cytosol)
   Genes: k141_200_36 or k141_631_46

145. Fructoselysine 3-epimerase
   Psicoselysine ⇌ Fructoselysine  (cytosol)
   Genes: k141_200_35

146. Fructoselysine Kinase
   ATP + Fructoselysine → ADP + Fructoselysine Phosphate + H+  (cytosol)
   Genes: k141_200_36

147. Glycerol-2-phosphate phosphatase, EC 3.1.3.19
   Glycerol 2-phosphate + H2O → Glycerol + Phosphate  (cytosol)
   Genes: k141_352_179

148. Glycerol 2-phosphate phosphatase (periplasmic), EC 3.1.3.19
   Glycerol 2-phosphate + H2O → Glycerol + Phosphate  (periplasm)
   Genes: k141_161_11 or k141_46_49

149. Galactarate dehydratase, EC 4.2.1.42
   D-Galactarate → 5-Dehydro-4-deoxy-D-glucarate + H2O  (cytosol)
   Genes: k141_139_158 or k141_745_296

150. 5-dehydro-4-deoxyglucarate aldolase, EC 4.1.2.20
   5-Dehydro-4-deoxy-D-glucarate → 2-Hydroxy-3-oxopropanoate + Pyruvate  (cytosol)
   Genes: k141_139_156

151. Hydroxypyruvate isomerase, EC 5.3.1.22
   Hydroxypyruvate ⇌ 2-Hydroxy-3-oxopropanoate  (cytosol)
   Genes: k141_221_114 or k141_223_41

152. Tartronate semialdehyde reductase, EC 1.1.1.60
   2-Hydroxy-3-oxopropanoate + H+ + NADH ⇌ (R)-Glycerate + NAD+  (cytosol)
   Genes: k141_139_155 or k141_223_40

153. L-galactonate oxidoreductase, EC 1.1.1.
   L-Galactonate + NAD+ → H+ + NADH + D-Tagaturonate  (cytosol)
   Genes: k141_461_1

154. Glucuronate isomerase (D-galacturonate), EC 5.3.1.12
   D-Galacturonate ⇌ D-Tagaturonate  (cytosol)
   Genes: k141_139_127

155. Tagaturonate reductase, EC 1.1.1.58
   D-Altronate + NAD+ ⇌ H+ + NADH + D-Tagaturonate  (cytosol)
   Genes: k141_143_71

156. Galactonate dehydratase, EC 4.2.1.140, 4.2.1.6
   D-Galactonate → 2-Dehydro-3-deoxy-D-galactonate + H2O  (cytosol)
   Genes: k141_739_25

157. 2-dehydro-3-deoxygalactonokinase, EC 2.7.1.178, 2.7.1.58
   2-Dehydro-3-deoxy-D-galactonate + ATP → 2-Dehydro-3-deoxy-D-galactonate 6-phosphate + ADP + H+  (cytosol)
   Genes: k141_739_23

158. Aldose-1-epimerase, EC 5.1.3.3
   Beta D-Galactose → D-Galactose  (periplasm)
   Genes: k141_220_143

159. A-galactosidase (melibiose), EC 3.2.1.22
   H2O + Melibiose → D-Galactose + D-Glucose  (cytosol)
   Genes: k141_161_30 or k141_584_91

160. Galactokinase, EC 2.7.1.6
   ATP + D-Galactose ⇌ ADP + Alpha-D-Galactose 1-phosphate + H+  (cytosol)
   Genes: k141_220_142

161. Glucarate dehydratase, EC 4.2.1.40
   D-Glucarate → 5-Dehydro-4-deoxy-D-glucarate + H2O  (cytosol)
   Genes: k141_221_65 or k141_221_66

162. Galactitol-1-phosphate dehydrogenase, EC 1.1.1.251
   Galactitol 1-phosphate + NAD+ ⇌ H+ + NADH + D-Tagatose 6-phosphate  (cytosol)
   Genes: k141_46_44 or k141_642_2 or k141_739_102 or k141_745_297

163. Phosphofructokinase, EC 2.7.1.11, 2.7.1.144, 2.7.1.56
   ATP + D-Tagatose 6-phosphate → ADP + H+ + D-Tagatose 1,6-biphosphate  (cytosol)
   Genes: k141_139_162 or k141_1_59 or k141_200_36 or k141_745_152

164. 3-phosphohydroxypyruvate phosphatase
   3-Phosphohydroxypyruvate + H2O → Hydroxypyruvate + Phosphate  (cytosol)
   Genes: k141_745_63

165. Hydroxypyruvate reductase (NADH), EC 1.1.1.26, 1.1.1.29, 1.1.1.81
   H+ + Hydroxypyruvate + NADH → (R)-Glycerate + NAD+  (cytosol)
   Genes: k141_106_22 or k141_345_4 or k141_376_44 or k141_429_49

166. Hydroxypyruvate reductase (NADPH), EC 1.1.1.79, 1.1.1.81
   H+ + Hydroxypyruvate + NADPH → (R)-Glycerate + NADP+  (cytosol)
   Genes: k141_345_4 or k141_376_44 or k141_429_49

167. Myo-Inositol:oxygen oxidoreductase, EC 1.13.99.1
   Myo-Inositol + O2 ⇌ D-Glucuronate + H2O + H+  (cytosol)
   Genes: k141_433_4

168. Glucuronate isomerase (D-glucuronate), EC 5.3.1.12
   D-Glucuronate ⇌ D-Fructuronate  (cytosol)
   Genes: k141_139_127

169. Mannonate oxidoreductase, EC 1.1.1.57
   D-Mannonate + NAD+ ⇌ D-Fructuronate + H+ + NADH  (cytosol)
   Genes: k141_139_23 or k141_143_49

170. B-galactosidase, EC 3.2.1.108, 3.2.1.23
   H2O + Lactose → D-Galactose + D-Glucose  (cytosol)
   Genes: k141_139_111 or k141_250_23 or k141_631_11

171. B-galactosidase, EC 3.2.1.108, 3.2.1.23
   H2O + Lactose → D-Galactose + D-Glucose  (periplasm)
   Genes: k141_631_11

172. Lyxose isomerase, EC 5.3.1.-
   L-Lyxose → L-Xylulose  (cytosol)
   Genes: k141_1_46

173. L-xylulokinase, EC 2.7.1.53
   ATP + L-Xylulose → ADP + H+ + L-Xylulose 5-phosphate  (cytosol)
   Genes: k141_376_15 or k141_461_106

174. Malate decarboxylating oxidoreductase (decarboxylating), EC 1.1.1.83
   D-Malate + NAD+ → CO2 + NADH + Pyruvate  (cytosol)
   Genes: k141_745_76

175. 2-O-alpha-mannosyl-6-phosphate-D-glycerate hydrolase, EC 3.2.1.170
   H2O + 2(alpha-D-Mannosyl-6-phosphate)-D-glycerate → (R)-Glycerate + D-Mannose 6-phosphate  (cytosol)
   Genes: k141_226_30

176. Mannose 6-phosphate phosphatase
   H2O + D-Mannose 6-phosphate → D-Mannose + Phosphate  (cytosol)
   Genes: k141_220_77 or k141_504_57 or k141_739_20 or k141_745_148

177. Hexokinase (D-mannose:ATP), EC 2.7.1.1, 2.7.1.7
   ATP + D-Mannose → ADP + H+ + D-Mannose 6-phosphate  (cytosol)
   Genes: k141_161_22 or k141_345_88

178. Phosphomannomutase, EC 5.4.2.8
   D-Mannose 1-phosphate ⇌ D-Mannose 6-phosphate  (cytosol)
   Genes: k141_342_36

179. 1-O-Methyl-Beta-D-glucuronidase
   H2O + 1-O-methyl-Beta-D-glucuronate → D-Glucuronate + Methanol  (cytosol)
   Genes: k141_745_259

180. Alcohol dehydrogenase (methanol), EC 1.1.1.244
   Methanol + NAD+ ⇌ Formaldehyde + H+ + NADH  (cytosol)
   Genes: k141_250_11 or k141_376_5 or k141_745_143

181. D-mannonate hydrolyase, EC 4.2.1.8
   D-Mannonate → 2-Dehydro-3-deoxy-D-gluconate + H2O  (cytosol)
   Genes: k141_139_22

182. 2-Oxobutanoate formate lyase, EC 2.3.1.54
   2-Oxobutanoate + CoA → Formate + Propanoyl-CoA  (cytosol)
   Genes: k141_1_93 or k141_352_225 or k141_467_120 or (k141_139_147 and k141_467_121) or (k141_1_93 and k141_220_75) or (k141_467_120 and k141_467_121) or (k141_352_225 and k141_467_120 and k141_467_121)

183. Formyl-CoA Transferase, EC 2.8.3.16
   Formyl-CoA(4-) + Oxalate ⇌ Formate + Oxalyl-CoA  (cytosol)
   Genes: k141_219_151

184. Oxalyl-CoA decarboxylase, EC 4.1.1.8
   H+ + Oxalyl-CoA → CO2 + Formyl-CoA(4-)  (cytosol)
   Genes: k141_219_150

185. Phosphoglycolate phosphatase, EC 3.1.3.18
   2-Phosphoglycolate + H2O → Glycolate + Phosphate  (cytosol)
   Genes: k141_200_47

186. Glycolate oxidase
   Glycolate + Ubiquinone-8 → Glyoxylate + Ubiquinol-8  (cytosol)
   Genes: k141_429_120 or (k141_429_118 and k141_429_119 and k141_429_120)

187. Glycolate oxidase
   Glycolate + Menaquinone 8 → Glyoxylate + Menaquinol 8  (cytosol)
   Genes: k141_429_120 or (k141_429_118 and k141_429_119 and k141_429_120)

188. Glycolate oxidase
   2-Demethylmenaquinone 8 + Glycolate → 2-Demethylmenaquinol 8 + Glyoxylate  (cytosol)
   Genes: k141_429_120 or (k141_429_118 and k141_429_119 and k141_429_120)

189. Phytase (periplasm)
   6 H2O + Myo-Inositol hexakisphosphate → Myo-Inositol + 6 Phosphate  (periplasm)
   Genes: k141_467_43

190. Propane-1,2-diol:NADP+ 1-oxidoreductase, EC 1.1.1
   H+ + D-Lactaldehyde + NADPH → (R)-Propane-1,2-diol + NADP+  (cytosol)
   Genes: k141_116_11 or k141_139_52

191. Phenylpropanoate Dioxygenase, EC 1.14.12.19
   H+ + NADH + O2 + Phenylpropanoate → Cis-3-(3-carboxyethyl)-3,5-cyclohexadiene-1,2-diol + NAD+  (cytosol)
   Genes: k141_352_184 and k141_352_185 and k141_352_186 and k141_352_188

192. 2,3-dihydroxyphenylpropionate dehydrogenase, EC 1.3.1.87
   Cis-3-(3-carboxyethyl)-3,5-cyclohexadiene-1,2-diol + NAD+ → 3-(2,3-Dihydroxyphenyl)propanoate + H+ + NADH  (cytosol)
   Genes: k141_352_187

193. Ribose 5-phosphate phosphatase
   H2O + Alpha-D-Ribose 5-phosphate → Phosphate + D-Ribose  (periplasm)
   Genes: k141_161_11 or k141_46_49

194. L-rhamnose isomerase, EC 5.3.1.14
   L-Rhamnose ⇌ L-Rhamnulose  (cytosol)
   Genes: k141_1_46

195. Rhamnulokinase, EC 2.7.1.5
   ATP + L-Rhamnulose → ADP + H+ + L-Rhamnulose 1-phosphate  (cytosol)
   Genes: k141_1_47

196. Ribulose-5-Phosphate Phosphatase
   H2O + D-Ribulose 5-phosphate → Phosphate + D-Ribulose  (cytosol)
   Genes: k141_219_87

197. Sucrose hydrolyzing enzyme, EC 2.4.1.10, 2.4.1.4, 2.4.1.9, 3.2.1.10, 3.2.1.20, 3.2.1.26, 3.2.1.48
   H2O + Sucrose → D-Fructose + D-Glucose  (cytosol)
   Genes: k141_472_30

198. D Tagatose 1 phosphate kinase
   ATP + D-Tagatose-1-phosphate → ADP + 3 H+ + D-Tagatose 1,6-biphosphate  (cytosol)
   Genes: k141_745_152

199. L(+)-tartrate dehydratase, EC 4.2.1.32
   L-tartrate → H2O + Oxaloacetate  (cytosol)
   Genes: k141_139_97 and k141_139_98

200. Taurine dioxygenase, EC 1.14.11.17
   2-Oxoglutarate + O2 + Taurine → Aminoacetaldehyde + CO2 + H+ + Sulfite + Succinate  (cytosol)
   Genes: k141_250_3

201. Alpha,alpha-trehalase (periplasm), EC 3.2.1.28
   H2O + Trehalose → 2 D-Glucose  (periplasm)
   Genes: k141_345_143

202. UDP-N-acetyl-D-galactosamine pyrophosphohydrolase (periplasm), EC 3.6.1.45
   H2O + UDP-N-acetyl-D-galactosamine → N-Acetyl-D-galactosamine 1-phosphate + 2 H+ + UMP  (periplasm)
   Genes: k141_161_106

203. N-acetyl-D-galactosamine 1-phosphatase (periplasm), EC 3.1.3.10
   N-Acetyl-D-galactosamine 1-phosphate + H2O → N-Acetyl-D-galactosamine + Phosphate  (periplasm)

204. UDP-N-acetyl-D-glucosamine pyrophosphohydrolase (periplasm), EC 3.6.1.45
   H2O + UDP-N-acetyl-D-glucosamine → N-Acetyl-D-glucosamine 1-phosphate + 2 H+ + UMP  (periplasm)
   Genes: k141_161_106

205. UDPgalactose pyrophosphohydrolase, EC 3.6.1.45
   H2O + UDPgalactose → Alpha-D-Galactose 1-phosphate + 2 H+ + UMP  (periplasm)
   Genes: k141_161_106

206. D-galactose 1-phosphatase, EC 3.1.3.94
   Alpha-D-Galactose 1-phosphate + H2O → D-Galactose + Phosphate  (periplasm)
   Genes: k141_467_23

207. UDPglucose pyrophosphohydrolase, EC 3.6.1.45, 3.6.1.8, 3.6.1.9
   H2O + UDPglucose → D-Glucose 1-phosphate + 2 H+ + UMP  (periplasm)
   Genes: k141_161_106

208. UDP-D-glucuronate pyrophosphohydrolase (periplasm)
   H2O + UDP-D-glucuronate → D-Glucuronate 1-phosphate + 2 H+ + UMP  (periplasm)
   Genes: k141_161_106

209. Uridine hydrolase, EC 3.2.2.3
   H2O + Uridine → D-Ribose + Uracil  (cytosol)
   Genes: k141_253_71 or k141_461_73 or k141_631_40

210. Acyl-CoA dehydrogenase (pentanoyl-CoA)
   FAD + Pentanoyl-CoA ⇌ FADH2 + Pent-2-enoyl-CoA  (cytosol)
   Genes: k141_461_83 or k141_708_26

211. Xylose isomerase, EC 5.3.1.5
   D-Xylose ⇌ D-Xylulose  (cytosol)
   Genes: k141_376_30

212. Xylulokinase, EC 2.7.1.17
   ATP + D-Xylulose → ADP + H+ + D-Xylulose 5-phosphate  (cytosol)
   Genes: k141_376_31 or k141_461_106

213. Gamma-glutamyl-gamma aminobutyric acid dehydrogenase, EC 1.2.1.-
   Gamma-glutamyl-gamma-butyraldehyde + H2O + NADP+ ⇌ Gamma-glutamyl-gamma aminobutyric acid + 2 H+ + NADPH  (cytosol)
   Genes: k141_106_73

214. Gamma-glutamyl-gamma-aminobutyric acid hydrolase, EC 3.5.1.94
   Gamma-glutamyl-gamma aminobutyric acid + H2O → 4-Aminobutanoate + L-Glutamate  (cytosol)
   Genes: k141_106_75

215. Gamma glutamyl putrescine synthase, EC 6.3.1.11
   ATP + L-Glutamate + Putrescine → ADP + Gamma-glutamyl-putrescine + H+ + Phosphate  (cytosol)
   Genes: k141_106_76

216. Gamma glutamyl putrescine oxidase
   Gamma-glutamyl-putrescine + H2O + O2 → Gamma-glutamyl-gamma-butyraldehyde + Hydrogen peroxide + Ammonium  (cytosol)
   Genes: k141_106_72

Genes: k141_1_70, k141_139_51, k141_376_44, k141_250_17, k141_250_20, k141_472_55, k141_221_13, k141_638_49, k141_376_24, k141_221_138, k141_429_38, k141_475_5, k141_745_141, k141_745_182, k141_219_12, k141_219_13, k141_116_3, k141_46_63, k141_352_25, k141_342_85, k141_253_71, k141_461_73, k141_631_40, k141_139_167, k141_253_85, k141_250_11, k141_376_5, k141_745_143, k141_151_16, k141_342_112, k141_352_191, k141_376_6, k141_423_10, k141_106_17, k141_106_73, k141_116_24, k141_352_43, k141_745_129, k141_221_187, k141_139_45, k141_161_119, k141_472_58, k141_161_11, k141_221_159, k141_46_80, k141_584_120, k141_223_34, k141_223_35, k141_46_81, k141_139_126, k141_200_78, k141_342_83, k141_342_82, k141_221_51, k141_461_105, k141_584_15, k141_106_87, k141_116_21, k141_151_5, k141_219_11, k141_352_93, k141_376_69, k141_376_73, k141_430_43, k141_745_44, k141_352_184, k141_352_185, k141_352_186, k141_352_188, k141_429_8, k141_739_23, k141_376_72, k141_393_7, k141_475_36, k141_739_24, k141_106_9, k141_219_134, k141_504_75, k141_345_145, k141_345_146, k141_352_13, k141_345_144, k141_352_12, k141_352_187, k141_250_19, k141_219_36, k141_139_52, k141_466_2, k141_1_23, k141_200_36, k141_461_23, k141_221_88, k141_584_88, k141_745_265, k141_219_87, k141_220_77, k141_739_20, k141_504_57, k141_221_50, k141_221_115, k141_221_53, k141_584_9, k141_219_151, k141_631_46, k141_200_34, k141_200_35, k141_352_179, k141_46_49, k141_739_110, k141_253_83, k141_253_86, k141_342_3, k141_467_23, k141_139_158, k141_745_296, k141_461_1, k141_739_25, k141_220_142, k141_220_143, k141_161_30, k141_584_91, k141_745_148, k141_106_75, k141_106_72, k141_106_76, k141_139_156, k141_221_65, k141_221_66, k141_46_44, k141_642_2, k141_739_102, k141_745_297, k141_1_88, k141_253_19, k141_429_120, k141_429_118, k141_429_119, k141_1_69, k141_221_78, k141_200_97, k141_376_31, k141_472_57, k141_739_3, k141_139_127, k141_106_7, k141_161_22, k141_345_88, k141_631_44, k141_745_103, k141_250_18, k141_250_15, k141_221_114, k141_223_41, k141_745_63, k141_106_22, k141_345_4, k141_429_49, k141_472_56, k141_433_4, k141_376_14, k141_584_11, k141_139_111, k141_250_23, k141_631_11, k141_293_12, k141_221_54, k141_116_11, k141_1_46, k141_739_119, k141_745_76, k141_745_264, k141_139_23, k141_143_49, k141_226_30, k141_461_83, k141_116_4, k141_116_6, k141_46_5, k141_116_5, k141_745_259, k141_106_97, k141_220_128, k141_461_158, k141_472_30, k141_200_79, k141_429_55, k141_429_53, k141_139_22, k141_1_93, k141_352_225, k141_467_120, k141_139_147, k141_467_121, k141_220_75, k141_429_56, k141_219_150, k141_106_15, k141_106_5, k141_106_8, k141_106_10, k141_106_11, k141_106_12, k141_106_13, k141_106_14, k141_106_4, k141_106_6, k141_139_162, k141_1_59, k141_745_152, k141_200_47, k141_106_56, k141_253_97, k141_342_36, k141_739_106, k141_467_43, k141_139_148, k141_188_25, k141_219_90, k141_200_42, k141_461_25, k141_219_91, k141_352_51, k141_143_81, k141_461_106, k141_200_48, k141_376_12, k141_461_104, k141_1_47, k141_1_45, k141_221_149, k141_143_71, k141_139_97, k141_139_98, k141_250_3, k141_139_169, k141_393_3, k141_106_57, k141_188_24, k141_345_143, k141_376_79, k141_139_155, k141_223_40, k141_161_106, k141_220_140, k141_529_4, k141_739_100, k141_220_141, k141_708_26, k141_376_13, k141_584_10, k141_376_30, k141_376_15